ADP-L-glycero-beta-D-manno-heptose biosynthesis in an organism or community that the file does not name
Subsystem of Oscillatoria-nigro-viridis (paromita98/RECONSTRUCTION-OF-GENOME-SCALE-METABOLIC-MODEL), a genome-scale metabolic model of an organism or community that the file does not name. It holds 5 reactions.

reaction | equation | compartment | EC | gene rule | PMID
rxn03917_c0: D-glycero-beta-D-manno-heptose-7-phosphate aldose-ketose-isomerase | Sedoheptulose7-phosphate <-> D-Glycero-D-manno-heptose7-phosphate | cytosol | 5.3.1.28 | - | -
rxn03918_c0: ATP:D-glycero-beta-D-manno-heptose 7-phosphate 1-phosphotransferase | ATP + D-Glycero-D-manno-heptose7-phosphate -> H+ + ADP + D-Glycero-D-manno-heptose1-7-bisphosphate | cytosol | 2.7.1.167 | - | -
rxn03919_c0: D-glycero-beta-D-manno-heptose 1,7-bisphosphate 7-phosphohydrolase | H2O + D-Glycero-D-manno-heptose1-7-bisphosphate -> Phosphate + D-Glycero-D-manno-heptose1-phosphate | cytosol | 3.1.3.82 | - | -
rxn03916_c0: ATP:D-glycero-beta-D-manno-heptose 1-phosphate adenylyltransferase | ATP + D-Glycero-D-manno-heptose1-phosphate <-> PPi + ADP-D-glycero-D-manno-heptose | cytosol | 2.7.7.70 | - | -
rxn03511_c0: ADP-D-glycero-D-manno-heptose 6-epimerase | ADP-D-glycero-D-manno-heptose <-> ADP-L-glycero-D-manno-heptose | cytosol | 5.1.3.20 | - | -